# Biosynthesis of nucleotide sugars - Chlamydia pneumoniae J138
KEGG pathway cpj01250
Organism: Chlamydia pneumoniae J138 (Prokaryotes > Bacteria > Chlamydiota > Chlamydia)
The steps and any description are KEGG's general ones. This genome's genes are matched to them by orthology.
Class: Pathway map

## UDP-MurNAc biosynthesis, Fru-6P => UDP-MurNAc (module M00995, complete in this genome)
(1) D-Fructose 6-phosphate => D-Glucosamine 6-phosphate. L-Glutamine + D-Fructose 6-phosphate <=> L-Glutamate + D-Glucosamine 6-phosphate (R00768, EC 2.6.1.16). Catalysed by glutamine---fructose-6-phosphate transaminase (isomerizing): glmS.
(2) D-Glucosamine 6-phosphate => alpha-D-Glucosamine 1-phosphate. alpha-D-Glucosamine 1-phosphate <=> D-Glucosamine 6-phosphate (R02060, EC 5.4.2.10). Catalysed by phosphoglucosamine mutase: pgm.
(3) alpha-D-Glucosamine 1-phosphate => N-Acetyl-alpha-D-glucosamine 1-phosphate. Acetyl-CoA + alpha-D-Glucosamine 1-phosphate <=> CoA + N-Acetyl-alpha-D-glucosamine 1-phosphate (R05332, EC 2.3.1.157). Catalysed by bifunctional UDP-N-acetylglucosamine pyrophosphorylase / glucosamine-1-phosphate N-acetyltransferase: glmU.
(4) N-Acetyl-alpha-D-glucosamine 1-phosphate => UDP-N-acetyl-alpha-D-glucosamine. UTP + N-Acetyl-alpha-D-glucosamine 1-phosphate <=> Diphosphate + UDP-N-acetyl-alpha-D-glucosamine (R00416, EC 2.7.7.23). Catalysed by UDP-N-acetylglucosamine/UDP-N-acetylgalactosamine diphosphorylase: CPj0856; bifunctional UDP-N-acetylglucosamine pyrophosphorylase / glucosamine-1-phosphate N-acetyltransferase: glmU.
(5) UDP-N-acetyl-alpha-D-glucosamine => UDP-N-acetyl-3-(1-carboxyvinyl)-D-glucosamine. Phosphoenolpyruvate + UDP-N-acetyl-alpha-D-glucosamine <=> UDP-N-acetyl-3-(1-carboxyvinyl)-D-glucosamine + Orthophosphate (R00660, EC 2.5.1.7). Catalysed by UDP-N-acetylglucosamine 1-carboxyvinyltransferase: murA.
(6) UDP-N-acetyl-3-(1-carboxyvinyl)-D-glucosamine => UDP-N-acetylmuramate. UDP-N-acetylmuramate + NAD+ <=> UDP-N-acetyl-3-(1-carboxyvinyl)-D-glucosamine + NADH + H+ (R03191, EC 1.3.1.98). Catalysed by UDP-N-acetylmuramate dehydrogenase: murB. Alternatively: UDP-N-acetylmuramate + NADP+ <=> UDP-N-acetyl-3-(1-carboxyvinyl)-D-glucosamine + NADPH + H+ (R03192, EC 1.3.1.98). Catalysed by UDP-N-acetylmuramate dehydrogenase: murB.

## CMP-KDO biosynthesis, ribulose-5P => CMP-KDO (module M00063, partly present)
(1) D-Ribulose 5-phosphate => D-Arabinose 5-phosphate. D-Arabinose 5-phosphate <=> D-Ribulose 5-phosphate (R01530, EC 5.3.1.13). Catalysed by arabinose-5-phosphate isomerase: kpsF.
(2) D-Arabinose 5-phosphate => 3-Deoxy-D-manno-octulosonate 8-phosphate. 3-Deoxy-D-manno-octulosonate 8-phosphate + Orthophosphate <=> Phosphoenolpyruvate + D-Arabinose 5-phosphate + H2O (R03254, EC 2.5.1.55). Catalysed by 2-dehydro-3-deoxyphosphooctonate aldolase (KDO 8-P synthase): kdsA.
(3) 3-Deoxy-D-manno-octulosonate 8-phosphate => 3-Deoxy-D-manno-octulosonate. Reaction R03350. No gene is listed for this step.
(4) 3-Deoxy-D-manno-octulosonate => CMP-3-deoxy-D-manno-octulosonate. CTP + 3-Deoxy-D-manno-octulosonate <=> Diphosphate + CMP-3-deoxy-D-manno-octulosonate (R03351, EC 2.7.7.38). Catalysed by 3-deoxy-manno-octulosonate cytidylyltransferase (CMP-KDO synthetase): kdsB.

## Further reactions
- D-Mannose 6-phosphate <=> D-Mannose 1-phosphate (R01818, EC 5.4.2.8). Catalysed by phosphomannomutase: mrsA.
- N-Acetyl-alpha-D-galactosamine 1-phosphate => UDP-N-acetyl-D-galactosamine. UTP + N-Acetyl-alpha-D-galactosamine 1-phosphate <=> Diphosphate + UDP-N-acetyl-D-galactosamine (R10183, EC 2.7.7.83). Catalysed by UDP-N-acetylglucosamine/UDP-N-acetylgalactosamine diphosphorylase: CPj0856.
- D-Glucose 1-phosphate => ADP-glucose. ATP + D-Glucose 1-phosphate <=> Diphosphate + ADP-glucose (R00948, EC 2.7.7.27). Catalysed by glucose-1-phosphate adenylyltransferase: glgC.
- alpha-D-Glucose 6-phosphate <=> D-Fructose 6-phosphate (R13199, EC 5.3.1.9). Catalysed by glucose-6-phosphate isomerase: pgi.

## Modules complete in this genome
- UDP-GlcNAc biosynthesis, prokaryotes, Fru-6P => UDP-GlcNAc (M00909)
- UDP-MurNAc biosynthesis, Fru-6P => UDP-MurNAc (M00995)
